One subsystem of Eggerthella_lenta_ATCC_25559 (turnbaughlab/2022_Elenta_metabolicReconstructions), a genome-scale metabolic model of Eggerthella lenta: 4 reactions and 2 genes.

1. Coniferyl aldehyde:NADP oxidoreductase
   Coniferaldehyde + H2O + NADP+ <-> Ferulate + 2 H+ + NADPH  (cytosol)
   Genes: Eggerthella_lenta_ATCC25559.CDS.1486_CDS or Eggerthella_lenta_ATCC25559.CDS.1486

2. Coniferyl aldehyde:NAD oxidoreductase
   Coniferaldehyde + H2O + NAD+ <-> Ferulate + 2 H+ + NADH  (cytosol)
   Genes: Eggerthella_lenta_ATCC25559.CDS.1486 or Eggerthella_lenta_ATCC25559.CDS.1486_CDS

3. sinapoyl aldehyde:NADP oxidoreductase
   H2O + NADP+ + Sinapaldehyde <-> 2 H+ + NADPH + Sinapate  (cytosol)
   Genes: Eggerthella_lenta_ATCC25559.CDS.1486 or Eggerthella_lenta_ATCC25559.CDS.1486_CDS

4. sinapoyl aldehyde:NAD oxidoreductase
   H2O + NAD+ + Sinapaldehyde <-> 2 H+ + NADH + Sinapate  (cytosol)
   Genes: Eggerthella_lenta_ATCC25559.CDS.1486_CDS or Eggerthella_lenta_ATCC25559.CDS.1486

Subsystem: Phenylpropanoid biosynthesis